# Biosynthesis of unsaturated fatty acids - Streptomyces sp. RPA4-5
KEGG pathway srpa01040
Organism: Streptomyces sp. RPA4-5 (Prokaryotes > Bacteria > Actinomycetota > Streptomyces)
Derived from the reference map by orthology, which does not show that the pathway is active here.
Only part of this genome's gene assignments is listed here.
Class: Metabolism > Lipid metabolism

## Reactions
- Octadecanoyl-[acyl-carrier protein] => Oleoyl-[acyl-carrier protein]. Octadecanoyl-[acyl-carrier protein] + 2 Reduced ferredoxin + Oxygen + 2 H+ <=> Oleoyl-[acyl-carrier protein] + 2 Oxidized ferredoxin + 2 H2O (R03370, EC 1.14.19.2). Catalysed by acyl-[acyl-carrier protein] desaturase: HEP86_14675.
